AGORA2 Streptococcus agalactiae CCUG 25532: Galactose metabolism
Organism: Streptococcus agalactiae CCUG 25532
9 reactions and 16 genes.

reaction | equation | compartment | EC | gene rule | PMID
DDPGALA: 2-dehydro-3-deoxy-6-phosphogalactonate aldolase | 2-Dehydro-3-deoxy-D-galactonate 6-phosphate <-> Glyceraldehyde 3-phosphate + Pyruvate | cytosol | 4.1.2.21 | WP_000358073.1 or SAG0053_RS113300 | -
TGBPA: Tagatose-bisphosphate aldolase | D-Tagatose 1,6-biphosphate <-> Dihydroxyacetone phosphate + Glyceraldehyde 3-phosphate | cytosol | 4.1.2.40 | SAG0053_RS114040 | -
GAL6PI: galactose-6-phosphate isomerase | 6-Phospho-D-galactose <-> D-Tagatose 6-phosphate | cytosol | 5.3.1.26 | SAG0053_RS114055 or SAG0053_RS114050 | -
GALK: Galactokinase | ATP + D-Galactose -> ADP + D-galactopyranose 1-phosphate + H+ | cytosol | 2.7.1.6 | WP_000136463.1 or SAG0053_RS117975 | -
GALT: Galactose-1-Phosphate Uridylyltransferase | D-galactopyranose 1-phosphate + H+ + UTP <-> Diphosphate + UDP-D-galactose(2-) | cytosol | 2.7.7.10, 2.7.7.64 | SAG0053_RS113450 or WP_000978443.1 or SAG0053_RS117970 | -
UDPG4E: UDPglucose 4-Epimerase | UDPglucose <-> UDP-D-galactose(2-) | cytosol | 5.1.3.2 | WP_000279623.1 or SAG0053_RS114015 or SAG0053_RS117965 | -
UGLT: UDPglucose-Hexose-1-Phosphate Uridylyltransferase | D-galactopyranose 1-phosphate + UDPglucose <-> D-Glucose 1-phosphate + UDP-D-galactose(2-) | cytosol | 2.7.7.12 | - | -
GALU: UTP-Glucose-1-Phosphate Uridylyltransferase | D-Glucose 1-phosphate + H+ + UTP <-> Diphosphate + UDPglucose | cytosol | 2.7.7.9 | SAG0053_RS118630 or galU | -
LHAH: 1,4-Lactone hydroxyacylhydrolase | 1,4-Lactone + H2O <-> 4-Hydroxyacid + H+ | cytosol | - | WP_000240194.1 | -

Genes: WP_000358073.1, SAG0053_RS113300, SAG0053_RS114055, SAG0053_RS114050, WP_000136463.1, SAG0053_RS117975, SAG0053_RS113450, WP_000978443.1, SAG0053_RS117970, SAG0053_RS118630, galU, WP_000240194.1, SAG0053_RS114040, WP_000279623.1, SAG0053_RS114015, SAG0053_RS117965